AGORA2 Enterococcus faecalis T18: genome-scale metabolic model of Enterococcus faecalis T18 (version 2.01)
AGORA2 reconstructs the metabolism of human-associated microbes: drafts from KBase/ModelSEED refined with the DEMETER pipeline (Heinken et al. 2023, PMID 36658342).

The model has 1239 reactions, 1069 metabolites and 781 genes. Metabolites by compartment: cytosol 905, extracellular space 164.

Subsystems (reactions, genes):
- Exchange/demand reaction: 179, 119
- Transport, extracellular: 172, 175
- Glycerophospholipid metabolism: 156, 21
- Fatty acid synthesis: 109, 6
- Nucleotide interconversion: 70, 35
- Cell wall biosynthesis: 64, 30
- Glycolysis/gluconeogenesis: 30, 37
- Ubiquinone and other terpenoid-quinone biosynthesis: 24, 8
- Folate metabolism: 22, 15
- Pyrimidine synthesis: 22, 16
- Pentose phosphate pathway: 22, 18
- Peptide metabolism: 18, 2
- Pyruvate metabolism: 17, 23
- Valine, leucine, and isoleucine metabolism: 16, 8
- Pyrimidine catabolism: 16, 12
- Arginine and proline metabolism: 15, 19
- Purine catabolism: 12, 12
- Methionine and cysteine metabolism: 12, 18
- Terpenoid backbone biosynthesis: 12, 6
- Vitamin B12 metabolism: 11, 1
- Aminosugar metabolism: 11, 15
- Purine synthesis: 11, 13
- Glycine, serine, alanine, and threonine metabolism: 11, 9
- Reactions with no subsystem: 11, 10
- Phenylalanine metabolism: 11, 14
- NAD metabolism: 11, 9
- Starch and sucrose metabolism: 10, 11
- Fructose and mannose metabolism: 10, 9
- Inositol phosphate metabolism: 9, 6
- CoA synthesis: 9, 9
- Thiamine metabolism: 9, 10
- Galactose metabolism: 8, 13
- Lysine metabolism: 7, 6
- Glutamate metabolism: 7, 8
- Heme synthesis: 7, 2
- Pentose and glucuronate interconversions: 6, 8
- Alanine and aspartate metabolism: 6, 7
- Drug metabolism: 6, 7
- Vitamin B2 metabolism: 6, 6
- Tyrosine metabolism: 5, 6
- Squalene and cholesterol synthesis: 5, 5
- Vitamin B6 metabolism: 4, 5
- Propanoate metabolism: 4, 4
- Nucleotide salvage pathway: 4, 4
- Glutathione metabolism: 4, 4
- Citric acid cycle: 4, 6
- Cholesterol metabolism: 4, 5
- Urea cycle: 4, 2
- Fatty acid oxidation: 3, 5
- Butanoate metabolism: 3, 2
- Plant polysaccharide degradation: 3, 0
- Glyoxylate and dicarboxylate metabolism: 3, 2
- ROS detoxification: 3, 3
- Benzoate degradation: 2, 2
- Nucleotide sugar metabolism: 2, 3
- tRNA Charging: 2, 1
- Selenoamino acid metabolism: 2, 2
- Unassigned: 2, 5
- Aminobenzoate degradation: 1, 1
- Ascorbate and aldarate metabolism: 1, 1
- Biotin metabolism: 1, 3
- Tetrahydrobiopterin metabolism: 1, 1
- Miscellaneous: 1, 0
- Biosynthesis of siderophore group nonribosomal peptides: 1, 2
- Oxidative phosphorylation: 1, 1
- Lipoate metabolism: 1, 2
- Lipopolysaccharide biosynthesis: 1, 1
- Others: 1, 1
- Sulfur metabolism: 1, 2